Pathway: Metabolic pathways - Synechocystis sp. PCC 7338 (part 4 of 4)
KEGG pathway synh01100
Organism: Synechocystis sp. PCC 7338 (Prokaryotes > Bacteria > Cyanobacteriota > Synechocystis)
Projected from a reference pathway through KEGG orthologs, so not all of it need apply to this organism.
Only part of this genome's gene assignments is listed here.

Further reactions:
- L-erythro-4-Hydroxyglutamate <=> L-1-Pyrroline-3-hydroxy-5-carboxylate. L-1-Pyrroline-3-hydroxy-5-carboxylate + NADP+ + 2 H2O <=> L-erythro-4-Hydroxyglutamate + NADPH + H+ (R04445, EC 1.2.1.88). Catalysed by RHH-type transcriptional regulator, proline utilization regulon repressor / proline dehydrogenase / delta 1-pyrroline-5-carboxylate dehydrogenase: pruA.
- L-erythro-4-Hydroxyglutamate <=> L-4-Hydroxyglutamate semialdehyde. L-erythro-4-Hydroxyglutamate + NADH + H+ <=> L-4-Hydroxyglutamate semialdehyde + NAD+ + H2O (R05051, EC 1.2.1.88). Catalysed by RHH-type transcriptional regulator, proline utilization regulon repressor / proline dehydrogenase / delta 1-pyrroline-5-carboxylate dehydrogenase: pruA.
- Glyoxylate <=> Glycolate. Glycolate + Acceptor <=> Glyoxylate + Reduced acceptor (R00476, EC 1.1.99.14). Catalysed by glycolate dehydrogenase FAD-linked subunit: glcD; glycolate dehydrogenase iron-sulfur subunit: HTZ78_11020.
- Acetate <=> Acetyl adenylate. ATP + Acetate <=> Diphosphate + Acetyl adenylate (R00316, EC 6.2.1.1). Catalysed by acetyl-CoA synthetase: acs.
- Acetyl adenylate <=> Acetyl-CoA. Acetyl adenylate + CoA <=> AMP + Acetyl-CoA (R00236, EC 6.2.1.1). Catalysed by acetyl-CoA synthetase: acs.
- L-Cysteine + [Enzyme]-cysteine <=> [Enzyme]-S-sulfanylcysteine. [Enzyme]-cysteine + L-Cysteine <=> [Enzyme]-S-sulfanylcysteine + L-Alanine (R07460, EC 2.8.1.7). Catalysed by cysteine desulfurase: HTZ78_07755.
- 3-Sulfino-L-alanine <=> Hypotaurine. 3-Sulfino-L-alanine <=> Hypotaurine + CO2 (R02466, EC 4.1.1.15). Catalysed by glutamate decarboxylase: HTZ78_00905.
- Taurine <=> L-Cysteate. L-Cysteate <=> Taurine + CO2 (R01682, EC 4.1.1.15). Catalysed by glutamate decarboxylase: HTZ78_00905.
- Phosphoenolpyruvate <=> Pyruvate. Nucleoside triphosphate + Pyruvate <=> NDP + Phosphoenolpyruvate (R02320, EC 2.7.1.40). Catalysed by pyruvate kinase: pyk.
- Oxaloacetate <=> L-Aspartate. L-Aspartate + H2O + Oxygen <=> Oxaloacetate + Ammonia + Hydrogen peroxide (R00357, EC 1.4.3.16). Catalysed by L-aspartate oxidase: nadB.
- 2-Oxoglutarate <=> Succinyl-CoA. 2-Oxoglutarate + CoA + NAD+ <=> Succinyl-CoA + CO2 + NADH + H+ (R08549, EC 1.2.1.105). Catalysed by dihydrolipoyl dehydrogenase: lpdA.
- D-Glutamate <=> D-Glutamine. D-Glutamine + H2O <=> D-Glutamate + Ammonia (R01579, EC 3.5.1.2). Catalysed by phosphoribosylformylglycinamidine synthase subunit PurQ / glutaminase: purQ.
- L-Phenylalanine <=> 2-Phenylacetamide. L-Phenylalanine + Oxygen <=> 2-Phenylacetamide + CO2 (R00698, EC 1.11.1.21). Catalysed by catalase-peroxidase: katG (HTZ78_08160).
- 4-Coumaryl alcohol <=> p-Hydroxyphenyl lignin (R04007, EC 1.11.1.21). Catalysed by catalase-peroxidase: katG.
- Coniferyl alcohol <=> Guaiacyl lignin (R02596, EC 1.11.1.21). Catalysed by catalase-peroxidase: katG.
- Sinapyl alcohol <=> Syringyl lignin (R03919, EC 1.11.1.21). Catalysed by catalase-peroxidase: katG.
- GDP <=> GTP. GTP + Pyruvate <=> GDP + Phosphoenolpyruvate (R00430, EC 2.7.1.40). Catalysed by pyruvate kinase: pyk.
- GTP <=> 3',5'-Cyclic GMP. GTP <=> 3',5'-Cyclic GMP + Diphosphate (R00434, EC 4.6.1.1). Catalysed by adenylate cyclase: HTZ78_13115, HTZ78_16625.
- Xanthosine 5'-phosphate <=> Xanthosine. Xanthosine 5'-phosphate + H2O <=> Xanthosine + Orthophosphate (R02719, EC 3.1.3.5). Catalysed by 5'/3'-nucleotidase: surE; 5'-nucleotidase / UDP-sugar diphosphatase: HTZ78_16780.
- dGTP <=> dGMP. dGTP + H2O <=> dGMP + Diphosphate (R01855, EC 3.6.1.-). Catalysed by XTP/dITP diphosphohydrolase: rdgB (HTZ78_16080).
- Deoxyguanosine <=> dGMP. dGMP + H2O <=> Deoxyguanosine + Orthophosphate (R01968, EC 3.1.3.5). Catalysed by 5'/3'-nucleotidase: surE; 5'-nucleotidase / UDP-sugar diphosphatase: HTZ78_16780.
- Tetrahydrofolate <=> 10-Formyltetrahydrofolate. 10-Formyltetrahydrofolate + H2O <=> Formate + Tetrahydrofolate (R00944, EC 3.5.1.10). Catalysed by formyltetrahydrofolate deformylase: purU (HTZ78_08245).
- Adenosine <=> Adenine. Adenosine + Orthophosphate <=> Adenine + alpha-D-Ribose 1-phosphate (R01561, EC 2.4.2.1). Catalysed by purine-nucleoside/S-methyl-5'-thioadenosine phosphorylase / adenosine deaminase: pgeF.
- ATP <=> 3',5'-Cyclic AMP. ATP <=> 3',5'-Cyclic AMP + Diphosphate (R00089, EC 4.6.1.1). Catalysed by adenylate cyclase: HTZ78_13115, HTZ78_16625.
- dATP <=> dADP. dATP + Pyruvate <=> dADP + Phosphoenolpyruvate (R01138, EC 2.7.1.40). Catalysed by pyruvate kinase: pyk.
- dAMP <=> Deoxyadenosine. dAMP + H2O <=> Deoxyadenosine + Orthophosphate (R02088, EC 3.1.3.5). Catalysed by 5'/3'-nucleotidase: surE; 5'-nucleotidase / UDP-sugar diphosphatase: HTZ78_16780.
- Cob(I)yrinate a,c diamide <=> Adenosyl cobyrinate a,c diamide. Cob(I)yrinate a,c diamide + ATP <=> Adenosyl cobyrinate a,c diamide + Triphosphate (R05220, EC 2.5.1.17). Catalysed by cob(I)alamin adenosyltransferase: cobO.
- Phytyl diphosphate <=> Geranylgeranyl diphosphate. Geranylgeranyl diphosphate + 3 H+ + 3 NADPH <=> Phytyl diphosphate + 3 NADP+ (R02063, EC 1.3.1.83). Catalysed by geranylgeranyl diphosphate/geranylgeranyl-bacteriochlorophyllide a reductase: chlP (HTZ78_11470).
- Dimethylallyl diphosphate <=> tRNA containing 6-isopentenyladenosine. Dimethylallyl diphosphate + tRNA adenine <=> Diphosphate + tRNA containing 6-isopentenyladenosine (R01122, EC 2.5.1.75). Catalysed by tRNA dimethylallyltransferase: miaA (HTZ78_08440).
- D-Fructose 1-phosphate <=> Glycerone phosphate. D-Fructose 1-phosphate <=> Glycerone phosphate + D-Glyceraldehyde (R02568, EC 4.1.2.13). Catalysed by fructose-bisphosphate aldolase, class II: fba.
- beta-D-Glucose <=> beta-D-Glucose 6-phosphate. ATP + beta-D-Glucose <=> ADP + beta-D-Glucose 6-phosphate (R01600, EC 2.7.1.2). Catalysed by glucokinase: glk.
- CTP <=> CMP. CTP + H2O <=> CMP + Diphosphate (R00515, EC 3.6.1.-). Catalysed by nucleoside triphosphate pyrophosphatase: maf (HTZ78_13285).
- CMP <=> Cytidine. CMP + H2O <=> Cytidine + Orthophosphate (R00511, EC 3.1.3.5). Catalysed by 5'/3'-nucleotidase: surE; 5'-nucleotidase / UDP-sugar diphosphatase: HTZ78_16780.
- dUDP <=> dUMP. ATP + dUMP <=> ADP + dUDP (R02098, EC 2.7.4.9). Catalysed by dTMP kinase: tmk.
- Protoporphyrin <=> Magnesium protoporphyrin. ATP + Protoporphyrin + Magnesium cation + H2O <=> ADP + Orthophosphate + Magnesium protoporphyrin + 2 H+ (R03877, EC 6.6.1.1). Catalysed by magnesium chelatase subunit D: bchD (HTZ78_17275); magnesium chelatase subunit I: bchI (HTZ78_00570).
- Links NADPH + Magnesium protoporphyrin monomethyl ester and NADP+ + Divinylprotochlorophyllide. Magnesium protoporphyrin monomethyl ester + 3 NADPH + 3 H+ + 3 Oxygen <=> Divinylprotochlorophyllide + 3 NADP+ + 5 H2O (R10068, EC 1.14.13.81). Catalysed by magnesium-protoporphyrin IX monomethyl ester (oxidative) cyclase: acsF (HTZ78_06370), acsF (HTZ78_15560).
- Chlorophyllide <=> Chlorophyll a. Chlorophyllide + Phytyl diphosphate <=> Chlorophyll a + Diphosphate (R06284, EC 2.5.1.62). Catalysed by chlorophyll/bacteriochlorophyll a synthase: chlG (HTZ78_08300).
- Protochlorophyllide <=> Chlorophyllide. Chlorophyllide + Oxidized ferredoxin + 2 ADP + 2 Orthophosphate <=> Protochlorophyllide + Reduced ferredoxin + 2 ATP + 2 H2O (R06282, EC 1.3.7.7). Catalysed by light-independent protochlorophyllide reductase subunit N: bchN (HTZ78_06840); light-independent protochlorophyllide reductase subunit B: HTZ78_07725.
- Hydroxyproline <=> L-1-Pyrroline-3-hydroxy-5-carboxylate. Hydroxyproline + NAD+ <=> L-1-Pyrroline-3-hydroxy-5-carboxylate + NADH + H+ (R03291, EC 1.5.1.2). Catalysed by pyrroline-5-carboxylate reductase: proC.
- Hydroxyproline <=> L-1-Pyrroline-3-hydroxy-5-carboxylate. Hydroxyproline + NADP+ <=> L-1-Pyrroline-3-hydroxy-5-carboxylate + NADPH + H+ (R03293, EC 1.5.1.2). Catalysed by pyrroline-5-carboxylate reductase: proC.
- alpha-D-Ribose 1-phosphate <=> D-Ribose 5-phosphate (R01057, EC 5.4.2.2). Catalysed by phosphoglucomutase: pgm.
- UMP <=> UTP. UTP + H2O <=> UMP + Diphosphate (R00662, EC 3.6.1.-). Catalysed by nucleoside triphosphate pyrophosphatase: maf.
- UMP <=> Uridine. UMP + H2O <=> Uridine + Orthophosphate (R00963, EC 3.1.3.5). Catalysed by 5'/3'-nucleotidase: surE; 5'-nucleotidase / UDP-sugar diphosphatase: HTZ78_16780.
- UMP <=> Uracil. UMP + Diphosphate <=> Uracil + 5-Phospho-alpha-D-ribose 1-diphosphate (R00966, EC 2.4.2.9). Catalysed by uracil phosphoribosyltransferase: upp (HTZ78_17200); pyrimidine operon attenuation protein / uracil phosphoribosyltransferase: pyrR (HTZ78_02380).
- Thiamin diphosphate <=> Thiamin monophosphate. Thiamin diphosphate + H2O <=> Thiamin monophosphate + Orthophosphate (R00615, EC 3.6.1.-). Catalysed by ribosome biogenesis GTPase / thiamine phosphate phosphatase: rsgA.
- Links Ubiquinol and Ubiquinone. 2 Ubiquinol + Oxygen + 4 H+ <=> 2 Ubiquinone + 2 H2O + 4 H+ (R11325, EC 7.1.1.7). Catalysed by cytochrome bd ubiquinol oxidase subunit II: cydB (HTZ78_00980).
- UDP-N-acetylmuramoyl-L-alanyl-gamma-D-glutamyl-meso-2,6-diaminopimelate <=> UDP-N-acetylmuramoyl-L-alanyl-D-glutamyl-6-carboxy-L-lysyl-D-alanyl-D-alanine. ATP + UDP-N-acetylmuramoyl-L-alanyl-gamma-D-glutamyl-meso-2,6-diaminopimelate + D-Alanyl-D-alanine <=> ADP + Orthophosphate + UDP-N-acetylmuramoyl-L-alanyl-D-glutamyl-6-carboxy-L-lysyl-D-alanyl-D-alanine (R04617, EC 6.3.2.10). Catalysed by UDP-N-acetylmuramoyl-tripeptide--D-alanyl-D-alanine ligase: HTZ78_11975.
- Undecaprenyl-diphospho-N-acetylmuramoyl-L-alanyl-D-glutamyl-meso-2,6-diaminopimeloyl-D-alanyl-D-alanine <=> Undecaprenyl-diphospho-N-acetylmuramoyl-(N-acetylglucosamine)-L-alanyl-D-glutamyl-meso-2,6-diaminopimeloyl-D-alanyl-D-alanine. Undecaprenyl-diphospho-N-acetylmuramoyl-L-alanyl-D-glutamyl-meso-2,6-diaminopimeloyl-D-alanyl-D-alanine + UDP-N-acetyl-alpha-D-glucosamine <=> Undecaprenyl-diphospho-N-acetylmuramoyl-(N-acetylglucosamine)-L-alanyl-D-glutamyl-meso-2,6-diaminopimeloyl-D-alanyl-D-alanine + UDP (R05032, EC 2.4.1.227). Catalysed by UDP-N-acetylglucosamine--N-acetylmuramyl-(pentapeptide) pyrophosphoryl-undecaprenol N-acetylglucosamine transferase: murG (HTZ78_06990).
- Cellulose <=> Cellodextrin. Cellulose + H2O <=> Cellulose + Cellodextrin (R11307, EC 3.2.1.4). Catalysed by endoglucanase: HTZ78_02165.
- Cellodextrin <=> Cellobiose (R11308, EC 3.2.1.4). Catalysed by endoglucanase: HTZ78_02165.
- 3-Hydroxyanthranilate <=> Cinnavalininate. 2 3-Hydroxyanthranilate + 4 Oxygen <=> Cinnavalininate + 2 Superoxide + 2 Hydrogen peroxide + 2 H+ (R02670, EC 1.11.1.21). Catalysed by catalase-peroxidase: katG.
- Nicotinate D-ribonucleotide <=> Nicotinate D-ribonucleoside. Nicotinate D-ribonucleotide + H2O <=> Nicotinate D-ribonucleoside + Orthophosphate (R03346, EC 3.1.3.5). Catalysed by 5'/3'-nucleotidase: surE; 5'-nucleotidase / UDP-sugar diphosphatase: HTZ78_16780.
- NAD+ <=> NADP+. NADPH + NAD+ + H+ <=> NADP+ + NADH + H+ (R13176, EC 7.1.1.1). Catalysed by proton-translocating NAD(P)+ transhydrogenase subunit alpha: pntA (HTZ78_14035); proton-translocating NAD(P)+ transhydrogenase subunit beta: pntB (HTZ78_14015).
- dGDP <=> dGTP. dGTP + Pyruvate <=> dGDP + Phosphoenolpyruvate (R01858, EC 2.7.1.40). Catalysed by pyruvate kinase: pyk.
- dGDP <=> dGMP. ATP + dGMP <=> ADP + dGDP (R02090, EC 2.7.4.8). Catalysed by guanylate kinase: gmk.
- L-Alanine <=> Pyruvate. L-Alanine + NAD+ + H2O <=> Pyruvate + Ammonia + NADH + H+ (R00396, EC 1.4.1.1). Catalysed by alanine dehydrogenase: ald (HTZ78_00035).
- L-Alanine <=> D-Alanine (R00401, EC 5.1.1.1). Catalysed by alanine racemase: HTZ78_06720.
- Indole <=> L-Tryptophan. L-Serine + Indole <=> L-Tryptophan + H2O (R00674, EC 4.2.1.20). Catalysed by tryptophan synthase alpha chain: trpA; tryptophan synthase beta chain: trpB.
- Pyridoxal phosphate <=> Pyridoxamine phosphate. Pyridoxamine phosphate + H2O + Oxygen <=> Pyridoxal phosphate + Ammonia + Hydrogen peroxide (R00277, EC 1.4.3.5). Catalysed by pyridoxamine 5'-phosphate oxidase: pdxH.
- dTTP <=> dTMP. dTTP + H2O <=> dTMP + Diphosphate (R11323, EC 3.6.1.-). Catalysed by nucleoside triphosphate pyrophosphatase: maf.
- Thymidine <=> dTMP. dTMP + H2O <=> Thymidine + Orthophosphate (R01569, EC 3.1.3.5). Catalysed by 5'/3'-nucleotidase: surE; 5'-nucleotidase / UDP-sugar diphosphatase: HTZ78_16780.
- 7,8-Diaminononanoate <=> 8-Amino-7-(carboxyamino)nonanoate. 7,8-Diaminononanoate + CO2 <=> 8-Amino-7-(carboxyamino)nonanoate (R12933, EC 6.3.3.3). Catalysed by dethiobiotin synthetase: bioD.
- Biotin <=> Biotinyl-5'-AMP. ATP + Biotin <=> Diphosphate + Biotinyl-5'-AMP (R01074, EC 6.3.4.15). Catalysed by BirA family transcriptional regulator, biotin operon repressor / biotin---[acetyl-CoA-carboxylase] ligase: HTZ78_13820.
- Biotinyl-5'-AMP <=> Holo-[carboxylase]. Biotinyl-5'-AMP + Apo-[carboxylase] <=> AMP + Holo-[carboxylase] (R05145, EC 6.3.4.15). Catalysed by BirA family transcriptional regulator, biotin operon repressor / biotin---[acetyl-CoA-carboxylase] ligase: HTZ78_13820.
- Urea <=> HCO3-. Urea + 2 H2O <=> HCO3- + 2 Ammonia (R13420, EC 3.5.1.5). Catalysed by urease subunit alpha: ureC (HTZ78_05430); urease subunit beta: ureB (HTZ78_08980); urease subunit gamma: ureA (HTZ78_10730).
- Maltose <=> D-Glucose. Amylose + n D-Glucose <=> n Maltose (R05196, EC 2.4.1.25). Catalysed by 4-alpha-glucanotransferase: malQ.
- L-Ornithine <=> L-Proline. L-Ornithine <=> L-Proline + Ammonia (R00671, EC 4.3.1.12). Catalysed by arginine dihydrolase / ornithine cyclodeaminase: HTZ78_08690.
- S-Formylglutathione <=> Formate. S-Formylglutathione + H2O <=> Formate + Glutathione (R00527, EC 3.1.2.12). Catalysed by S-formylglutathione hydrolase: fghA (HTZ78_00585).
- Propanoate <=> Propanoyl-CoA. ATP + Propanoate + CoA <=> AMP + Diphosphate + Propanoyl-CoA (R00925, EC 6.2.1.1). Catalysed by acetyl-CoA synthetase: acs.
- N1-[(S)-3-amino-3-carboxypropyl]agmatine <=> N1-(3-Aminopropyl)agmatine. N1-[(S)-3-amino-3-carboxypropyl]agmatine <=> N1-(3-Aminopropyl)agmatine + CO2 (R13284, EC 4.1.1.127). Catalysed by carboxyaminopropylagmatine decarboxylase: nspC (HTZ78_15065).
- N1-(3-Aminopropyl)agmatine <=> Spermidine. N1-(3-Aminopropyl)agmatine + H2O <=> Spermidine + Urea (R10347, EC 3.5.3.24). Catalysed by N1-aminopropylagmatine ureohydrolase: speB (HTZ78_04705).
- Creatinine <=> Creatine. Creatinine + H2O <=> Creatine (R01884, EC 3.5.2.10). Catalysed by creatinine amidohydrolase: HTZ78_01855.
- L-Glutamate 5-semialdehyde <=> L-Glutamate. L-Glutamate 5-semialdehyde + NAD+ + H2O <=> L-Glutamate + NADH + H+ (R00245, EC 1.2.1.88). Catalysed by RHH-type transcriptional regulator, proline utilization regulon repressor / proline dehydrogenase / delta 1-pyrroline-5-carboxylate dehydrogenase: pruA.
- sn-Glycerol 3-phosphate <=> Glycerol. ATP + Glycerol <=> ADP + sn-Glycerol 3-phosphate (R00847, EC 2.7.1.30). Catalysed by glycerol kinase: glpK (HTZ78_01960).
- sn-Glycerol 3-phosphate <=> Glycerone phosphate. sn-Glycerol 3-phosphate + FAD <=> Glycerone phosphate + FADH2 (R00848, EC 1.1.5.3). Catalysed by glycerol-3-phosphate dehydrogenase: glpD (HTZ78_01975).
- sn-Glycerol 3-phosphate <=> 1-Acyl-sn-glycerol 3-phosphate. Acyl phosphate + sn-Glycerol 3-phosphate <=> 1-Acyl-sn-glycerol 3-phosphate + Orthophosphate (R12241, EC 2.3.1.275). Catalysed by acyl phosphate:glycerol-3-phosphate acyltransferase: plsY (HTZ78_08390).
- N-Acetyl-D-glucosamine 6-phosphate <=> N-Acetylmuramic acid 6-phosphate. (R)-Lactate + N-Acetyl-D-glucosamine 6-phosphate <=> N-Acetylmuramic acid 6-phosphate + H2O (R08555, EC 4.2.1.126). Catalysed by N-acetylmuramic acid 6-phosphate etherase: murQ (HTZ78_14885).
- CDP-diacylglycerol <=> Phosphatidylglycerophosphate. CDP-diacylglycerol + sn-Glycerol 3-phosphate <=> CMP + Phosphatidylglycerophosphate (R01801, EC 2.7.8.5). Catalysed by CDP-diacylglycerol---glycerol-3-phosphate 3-phosphatidyltransferase: pgsA (HTZ78_16005).
- D-Glucose 6-phosphate <=> D-Glucose. ATP + D-Glucose <=> ADP + D-Glucose 6-phosphate (R00299, EC 2.7.1.2). Catalysed by glucokinase: glk.
- Glutathione <=> Cys-Gly. Glutathione + H2O <=> Cys-Gly + L-Glutamate (R00494, EC 3.4.19.13). Catalysed by gamma-glutamyltranspeptidase / glutathione hydrolase: ggt (HTZ78_12185).
- Cys-Gly <=> Glycine + L-Cysteine. Cys-Gly + H2O <=> L-Cysteine + Glycine (R00899, EC 3.4.11.1). Catalysed by leucyl aminopeptidase: HTZ78_01050.
- Glutathione <=> (5-L-Glutamyl)-L-amino acid. Glutathione + L-Amino acid <=> Cys-Gly + (5-L-Glutamyl)-L-amino acid (R01262, EC 2.3.2.2). Catalysed by gamma-glutamyltranspeptidase / glutathione hydrolase: ggt.
- R-S-Glutathione <=> R-S-Cysteinylglycine. R-S-Glutathione + H2O <=> R-S-Cysteinylglycine + L-Glutamate (R03916, EC 2.3.2.2). Catalysed by gamma-glutamyltranspeptidase / glutathione hydrolase: ggt.
- R-S-Cysteinylglycine <=> S-Substituted L-cysteine. R-S-Cysteinylglycine + H2O <=> S-Substituted L-cysteine + Glycine (R04951, EC 3.4.11.1). Catalysed by leucyl aminopeptidase: HTZ78_01050.
- ITP <=> IMP. ITP + H2O <=> IMP + Diphosphate (R00720, EC 3.6.1.66). Catalysed by XTP/dITP diphosphohydrolase: rdgB.
- ITP <=> IDP. ATP + IDP <=> ADP + ITP (R00722, EC 2.7.4.6). Catalysed by nucleoside-diphosphate kinase: ndk.
- Ethanol <=> Acetaldehyde. Ethanol + NADP+ <=> Acetaldehyde + NADPH + H+ (R00746, EC 1.1.1.2). Catalysed by alcohol dehydrogenase (NADP+): HTZ78_01375.
- Acyl-[acyl-carrier protein] <=> trans-2,3-Dehydroacyl-[acyl-carrier protein]. Acyl-[acyl-carrier protein] + NADP+ <=> trans-2,3-Dehydroacyl-[acyl-carrier protein] + NADPH + H+ (R01404, EC 1.3.1.10). Catalysed by enoyl-[acyl-carrier protein] reductase I: fabI.
- Cob(I)alamin <=> Cobamide coenzyme. ATP + Cob(I)alamin <=> Triphosphate + Cobamide coenzyme (R01492, EC 2.5.1.17). Catalysed by cob(I)alamin adenosyltransferase: cobO.
- Deoxycytidine <=> dCMP. dCMP + H2O <=> Deoxycytidine + Orthophosphate (R01664, EC 3.1.3.5). Catalysed by 5'/3'-nucleotidase: surE; 5'-nucleotidase / UDP-sugar diphosphatase: HTZ78_16780.
- Pyridoxal <=> Pyridoxamine. Pyridoxamine + H2O + Oxygen <=> Pyridoxal + Ammonia + Hydrogen peroxide (R01710, EC 1.4.3.5). Catalysed by pyridoxamine 5'-phosphate oxidase: pdxH.
- Pyridoxal <=> Pyridoxine. Pyridoxine + Oxygen <=> Pyridoxal + Hydrogen peroxide (R01711, EC 1.4.3.5). Catalysed by pyridoxamine 5'-phosphate oxidase: pdxH.
- (R)-S-Lactoylglutathione <=> (R)-Lactate. (R)-S-Lactoylglutathione + H2O <=> Glutathione + (R)-Lactate (R01736, EC 3.1.2.6). Catalysed by hydroxyacylglutathione hydrolase: gloB (HTZ78_04505).
- Nicotinamide-beta-riboside <=> Nicotinamide D-ribonucleotide. Nicotinamide D-ribonucleotide + H2O <=> Nicotinamide-beta-riboside + Orthophosphate (R02323, EC 3.1.3.5). Catalysed by 5'/3'-nucleotidase: surE; 5'-nucleotidase / UDP-sugar diphosphatase: HTZ78_16780.
- Deoxyuridine <=> dUMP. dUMP + H2O <=> Deoxyuridine + Orthophosphate (R02102, EC 3.1.3.5). Catalysed by 5'/3'-nucleotidase: surE; 5'-nucleotidase / UDP-sugar diphosphatase: HTZ78_16780.
- (R)-S-Lactoylglutathione <=> Methylglyoxal. (R)-S-Lactoylglutathione <=> Glutathione + Methylglyoxal (R02530, EC 4.4.1.5). Catalysed by lactoylglutathione lyase: gloA (HTZ78_07785).
- 2-Deoxy-D-ribose 5-phosphate <=> D-Glyceraldehyde 3-phosphate. 2-Deoxy-D-ribose 5-phosphate <=> D-Glyceraldehyde 3-phosphate + Acetaldehyde (R01066, EC 4.1.2.4). Catalysed by deoxyribose-phosphate aldolase: deoC (HTZ78_14700).
- (3R)-3-Hydroxyacyl-[acyl-carrier protein] <=> trans-2,3-Dehydroacyl-[acyl-carrier protein]. (3R)-3-Hydroxyacyl-[acyl-carrier protein] <=> trans-2,3-Dehydroacyl-[acyl-carrier protein] + H2O (R10208, EC 4.2.1.59). Catalysed by 3-hydroxyacyl-[acyl-carrier-protein] dehydratase: fabZ.
- UDP-N-acetylmuramoyl-L-alanyl-gamma-D-glutamyl-L-lysine <=> UDPMurNAc(oyl-L-Ala-D-gamma-Glu-L-Lys-D-Ala-D-Ala). ATP + UDP-N-acetylmuramoyl-L-alanyl-gamma-D-glutamyl-L-lysine + D-Alanyl-D-alanine <=> ADP + Orthophosphate + UDPMurNAc(oyl-L-Ala-D-gamma-Glu-L-Lys-D-Ala-D-Ala) (R04573, EC 6.3.2.10). Catalysed by UDP-N-acetylmuramoyl-tripeptide--D-alanyl-D-alanine ligase: HTZ78_11975.
- MurAc(oyl-L-Ala-D-gamma-Glu-L-Lys-D-Ala-D-Ala)-diphospho-undecaprenol <=> Undecaprenyl-diphospho-N-acetylmuramoyl-(N-acetylglucosamine)-L-alanyl-gamma-D-glutamyl-L-lysyl-D-alanyl-D-alanine. MurAc(oyl-L-Ala-D-gamma-Glu-L-Lys-D-Ala-D-Ala)-diphospho-undecaprenol + UDP-N-acetyl-alpha-D-glucosamine <=> Undecaprenyl-diphospho-N-acetylmuramoyl-(N-acetylglucosamine)-L-alanyl-gamma-D-glutamyl-L-lysyl-D-alanyl-D-alanine + UDP (R05662, EC 2.4.1.227). Catalysed by UDP-N-acetylglucosamine--N-acetylmuramyl-(pentapeptide) pyrophosphoryl-undecaprenol N-acetylglucosamine transferase: murG.
- XTP <=> Xanthosine 5'-phosphate. XTP + H2O <=> Xanthosine 5'-phosphate + Diphosphate (R02720, EC 3.6.1.66). Catalysed by XTP/dITP diphosphohydrolase: rdgB.
- 3'-AMP <=> Adenosine. 3'-AMP + H2O <=> Adenosine + Orthophosphate (R01562, EC 3.1.3.6). Catalysed by 5'/3'-nucleotidase: surE.
- 3'-UMP <=> Uridine. 3'-UMP + H2O <=> Uridine + Orthophosphate (R01877, EC 3.1.3.6). Catalysed by 5'/3'-nucleotidase: surE.
- Cyanate <=> Carbamate. Cyanate + H+ + HCO3- <=> CO2 + Carbamate (R03546, EC 4.2.1.104). Catalysed by cyanate lyase: cynS (HTZ78_11090).
- Carbamate <=> Carbamoyl phosphate. ATP + Carbamate <=> ADP + Carbamoyl phosphate (R01395, EC 6.3.5.5). Catalysed by carbamoyl-phosphate synthase large subunit: carB; carbamoyl-phosphate synthase small subunit: carA.
- L-Selenocysteine <=> L-Alanine + Hydrogen selenide. L-Selenocysteine + Reduced acceptor <=> Hydrogen selenide + L-Alanine + Acceptor (R03599, EC 4.4.1.16). Catalysed by cysteine desulfurase / selenocysteine lyase: sufS (HTZ78_03235).
- Glutaminyl-tRNA <=> L-Glutamyl-tRNA(Gln). Glutaminyl-tRNA + L-Glutamate + Orthophosphate + ADP <=> L-Glutamyl-tRNA(Gln) + L-Glutamine + ATP + H2O (R03905, EC 6.3.5.7). Catalysed by aspartyl-tRNA(Asn)/glutamyl-tRNA(Gln) amidotransferase subunit A: gatA (HTZ78_15095); aspartyl-tRNA(Asn)/glutamyl-tRNA(Gln) amidotransferase subunit B: gatB (HTZ78_12755); aspartyl-tRNA(Asn)/glutamyl-tRNA(Gln) amidotransferase subunit C: gatC (HTZ78_09935).
- 3'-CMP <=> Cytidine. 3'-CMP + H2O <=> Cytidine + Orthophosphate (R02370, EC 3.1.3.6). Catalysed by 5'/3'-nucleotidase: surE.
- Selenohomocysteine <=> L-Selenomethionine. Selenohomocysteine + 5-Methyltetrahydropteroyltri-L-glutamate <=> L-Selenomethionine + Tetrahydropteroyltri-L-glutamate (R09365, EC 2.1.1.13). Catalysed by 5-methyltetrahydrofolate--homocysteine methyltransferase: metH.
- Guanosine 3'-phosphate <=> Guanosine. Guanosine 3'-phosphate + H2O <=> Guanosine + Orthophosphate (R02148, EC 3.1.3.6). Catalysed by 5'/3'-nucleotidase: surE.
- cis-2-Chloro-4-carboxymethylenebut-2-en-1,4-olide <=> 2-Chloromaleylacetate. cis-2-Chloro-4-carboxymethylenebut-2-en-1,4-olide + H2O <=> 2-Chloromaleylacetate (R05511, EC 3.1.1.45). Catalysed by carboxymethylenebutenolidase: HTZ78_00965.
- Cobalt-precorrin 3 <=> Cobalt-precorrin 4. Cobalt-precorrin 3 + S-Adenosyl-L-methionine <=> Cobalt-precorrin 4 + S-Adenosyl-L-homocysteine (R05809, EC 2.1.1.131). Catalysed by cobalt-precorrin 5A hydrolase / cobalt-factor III methyltransferase / precorrin-3B C17-methyltransferase: cobJ.
- (R)-Lipoate <=> Lipoyl-AMP. ATP + (R)-Lipoate <=> Diphosphate + Lipoyl-AMP (R07770, EC 6.3.1.20). Catalysed by lipoate---protein ligase: HTZ78_00685.
- 4-Fluoromuconolactone <=> 2-Maleylacetate. 4-Fluoromuconolactone + H2O <=> 2-Maleylacetate + Hydrofluoric acid (R08121, EC 3.1.1.45). Catalysed by carboxymethylenebutenolidase: HTZ78_00965.
- Chlorophyll b <=> Chlorophyllide b. Chlorophyllide b + Phytyl diphosphate <=> Chlorophyll b + Diphosphate (R09067, EC 2.5.1.62). Catalysed by chlorophyll/bacteriochlorophyll a synthase: chlG.
- (S)-2-Aminobutanoate <=> 2-Oxobutanoate. (S)-2-Aminobutanoate + 2-Oxoglutarate <=> 2-Oxobutanoate + L-Glutamate (R10991, EC 2.6.1.42). Catalysed by branched-chain amino acid aminotransferase: HTZ78_09930.
- gamma-L-Glutamyl-L-2-aminobutyrate <=> Ophthalmate. ATP + gamma-L-Glutamyl-L-2-aminobutyrate + Glycine <=> ADP + Orthophosphate + Ophthalmate (R10994, EC 6.3.2.3). Catalysed by glutathione synthase: gshB.
- (R)-Lipoate <=> Enzyme N6-(lipoyl)lysine. ATP + (R)-Lipoate + [Lipoyl-carrier protein]-L-lysine <=> Protein N6-(lipoyl)lysine + AMP + Diphosphate (R11143, EC 6.3.1.20). Catalysed by lipoate---protein ligase: HTZ78_00685.
- Acyl-[acyl-carrier protein] <=> Acyl phosphate. Acyl-[acyl-carrier protein] + Orthophosphate <=> Acyl phosphate + Acyl-carrier protein (R12240, EC 2.3.1.274). Catalysed by phosphate acyltransferase: plsX (HTZ78_00770).
- (R)-Lipoate <=> Lipoylprotein. ATP + (R)-Lipoate + Glycine cleavage system H <=> Lipoylprotein + AMP + Diphosphate (R12433, EC 6.3.1.20). Catalysed by lipoate---protein ligase: HTZ78_00685.
- Dihydrolipoate <=> Dihydrolipoyl-AMP. ATP + Dihydrolipoate <=> Dihydrolipoyl-AMP + Diphosphate (R12434). Catalysed by lipoate---protein ligase: HTZ78_00685.
- Acyl-[acyl-carrier protein] + Malonyl-[acyl-carrier protein] <=> 3-Oxoacyl-[acyl-carrier protein] + CO2 + Acyl-carrier protein (R02768, EC 2.3.1.179). Catalysed by 3-oxoacyl-[acyl-carrier-protein] synthase II: fabF.
- Magnesium protoporphyrin monomethyl ester + S-Adenosyl-L-methionine + H2O <=> 13(1)-Hydroxy-magnesium-protoporphyrin IX 13-monomethyl ester + 5'-Deoxyadenosine + L-Methionine (R06268, EC 1.21.98.3). Catalysed by anaerobic magnesium-protoporphyrin IX monomethyl ester cyclase: bchE (HTZ78_10380).
- 13(1)-Hydroxy-magnesium-protoporphyrin IX 13-monomethyl ester + S-Adenosyl-L-methionine <=> 13(1)-Oxo-magnesium-protoporphyrin IX 13-monomethyl ester + 5'-Deoxyadenosine + L-Methionine (R06269, EC 1.21.98.3). Catalysed by anaerobic magnesium-protoporphyrin IX monomethyl ester cyclase: bchE.
- 13(1)-Oxo-magnesium-protoporphyrin IX 13-monomethyl ester + S-Adenosyl-L-methionine <=> Divinylprotochlorophyllide + 5'-Deoxyadenosine + L-Methionine (R06270, EC 1.21.98.3). Catalysed by anaerobic magnesium-protoporphyrin IX monomethyl ester cyclase: bchE.

Other genes on the map:
- HTZ78_13145: allophycocyanin alpha subunit [K02092]
- apcB (HTZ78_13140): allophycocyanin beta subunit [K02093]
- apcB (HTZ78_08600): phycobilisome core component [K02097]
- HTZ78_04905: F0F1 ATP synthase subunit B [K02109]
- HTZ78_04910: F0F1 ATP synthase subunit B' [K02109]
- atpE (HTZ78_04915): F-type H+-transporting ATPase subunit c [K02110]
- atpA (HTZ78_04895): F-type H+/Na+-transporting ATPase subunit alpha [K02111; EC 7.1.2.2, 7.2.2.1]
- atpD (HTZ78_01080): F-type H+/Na+-transporting ATPase subunit beta [K02112; EC 7.1.2.2, 7.2.2.1]
- HTZ78_01085: F0F1 ATP synthase subunit epsilon [K02114]
- HTZ78_08145: heme-copper oxidase subunit III [K02276; EC 7.1.1.9]
- cpcA (HTZ78_01690): phycocyanin alpha chain [K02284]
- HTZ78_01695: phycocyanin-associated rod linker protein [K02286]
- HTZ78_01700: phycocyanin-associated rod linker protein [K02286]
- HTZ78_01705: phycocyanin-associated, rod [K02287]
- HTZ78_06190: phycobilisome rod-core linker protein [K02290]
- HTZ78_15220: phycobilisome rod-core linker protein [K02290]
- HTZ78_14875: apocytochrome f [K02634]
- petD (HTZ78_10195): cytochrome b6-f complex subunit 4 [K02637]
- petG (HTZ78_15645): cytochrome b6-f complex subunit 5 [K02640]
- HTZ78_00415: cytochrome b6-f complex subunit 6 [K02642]
- HTZ78_09785: cytochrome b6-f complex subunit 7 [K02643]
- psaK (HTZ78_04755): photosystem I subunit X [K02698]
- psaK (HTZ78_07975): photosystem I subunit X [K02698]
- psbB (HTZ78_08755): photosystem II CP47 chlorophyll apoprotein [K02704]
- psbC (HTZ78_16410): photosystem II CP43 chlorophyll apoprotein [K02705]
- psbE (HTZ78_05470): photosystem II cytochrome b559 subunit alpha [K02707]
- psbH (HTZ78_14865): photosystem II PsbH protein [K02709]
- psbU (HTZ78_13735): photosystem II PsbU protein [K02719]
- HTZ78_05055: photosystem II PsbX protein [K02722]
- psbZ (HTZ78_13455): photosystem II PsbZ protein [K02724]
- HTZ78_11010: penicillin-binding protein 2 [K03587; EC 3.4.16.4]
- petN (HTZ78_04815): cytochrome b6-f complex subunit 8 [K03689]
- HTZ78_10060: D-alanyl-D-alanine carboxypeptidase family protein [K07260; EC 3.4.17.14]
- psb27 (HTZ78_15975): photosystem II Psb27 protein [K08902]
- psb28 (HTZ78_06205): photosystem II 13kDa protein [K08903]
- psb28 (HTZ78_00315): photosystem II Psb28-2 protein [K08904]

Modules complete in this genome:
- Lysine biosynthesis, DAP aminotransferase pathway, aspartate => lysine (M00527)
- Valine/isoleucine biosynthesis, pyruvate => valine / 2-oxobutanoate => isoleucine (M00019)
- Cysteine biosynthesis, serine => cysteine (M00021)
- Tryptophan biosynthesis, chorismate => tryptophan (M00023)
- Ornithine biosynthesis, glutamate => ornithine (M00028)
- De novo purine biosynthesis, PRPP + glutamine => IMP (M00048)
- Adenine ribonucleotide biosynthesis, IMP => ADP,ATP (M00049)
- NAD(P)H:quinone oxidoreductase, chloroplasts and cyanobacteria (M00145)
- Citrate cycle, first carbon oxidation, oxaloacetate => 2-oxoglutarate (M00010)
- Glycolysis, core module involving three-carbon compounds (M00002)
- Glycolysis (Embden-Meyerhof pathway), glucose => pyruvate (M00001)
- Pentose phosphate pathway, non-oxidative phase, fructose-6P => ribose-5P (M00007)
- Proline biosynthesis, glutamate => proline (M00015)
- Coenzyme A biosynthesis, pantothenate => CoA (M00120)
- Heme biosynthesis, plants and bacteria, glutamate => heme (M00121)
- C5 isoprenoid biosynthesis, non-mevalonate pathway (M00096)
- Assimilatory sulfate reduction, sulfate => H2S (M00176)
- Cytochrome c oxidase, prokaryotes (M00155)
- UDP-Glc biosynthesis, Glc => UDP-Glc (M00549)
- Glycine cleavage system (M00621)
- Isoleucine biosynthesis, threonine => 2-oxobutanoate => isoleucine (M00570)
- F-type ATPase, prokaryotes and chloroplasts (M00157)
- Phosphate acetyltransferase-acetate kinase pathway, acetyl-CoA => acetate (M00579)
- Leucine biosynthesis, 2-oxoisovalerate => 2-oxoisocaproate (M00432)
- Fatty acid biosynthesis, elongation (M00083)
- Photosystem II (M00161)
- CAM (Crassulacean acid metabolism), dark (M00168)
- Pyruvate oxidation, pyruvate => acetyl-CoA (M00307)
- Arginine biosynthesis, ornithine => arginine (M00844)
- dTDP-L-Rha biosynthesis, Glc-1P => dTDP-L-Rha (M00793)
- Glycogen biosynthesis, glucose-1P => glycogen/starch (M00854)
- Lipoic acid biosynthesis, plants and bacteria, octanoyl-ACP => dihydrolipoyl-E2/H (M00881)
- Proline degradation, proline => glutamate (M00970)
- UDP-GlcNAc biosynthesis, prokaryotes, Fru-6P => UDP-GlcNAc (M00909)
- Biotin biosynthesis, BioU pathway, pimeloyl-ACP/CoA => biotin (M00950)
- UDP-MurNAc biosynthesis, Fru-6P => UDP-MurNAc (M00995)
- PreQ1 biosynthesis, GTP => 7-Aminomethyl-7-deazaguanine (M00988)
- Ornithine-ammonia cycle (M00978)
- Zeaxanthin biosynthesis, lycopene => beta-carotene => zeaxanthin (M01045)
